gapfilled_cpd15793_c0 (C-CoMP-STC/GEM-mit1002): Galactose metabolism
Organism: an organism or community that the file does not name
15 reactions and 6 genes.
The model file names no subsystems; reactions are grouped by the subsystem or pathway that their identifiers have in BiGG, VMH, KEGG or MetaCyc, so a group may be only a fragment of its pathway.

1. ATP:D-tagatose-6-phosphate 1-phosphotransferase (rxn02314_c0), EC 2.7.1.11, 2.7.1.144, 2.7.1.56
   ATP + D-Tagatose 6-phosphate → ADP + H+ + D-Tagatose 1,6-biphosphate  (cytosol)
   Genes: 1912

2. UDPglucose 4-epimerase (rxn00214_c0), EC 5.1.3.2
   UDP-glucose ⇌ UDP-galactose  (cytosol)
   Genes: 946

3. UDPglucose:alpha-D-galactose-1-phosphate uridylyltransferase (rxn00701_c0), EC 2.7.7.12
   UDP-glucose + D-Galactose 1-phosphate ⇌ UDP-galactose + Glucose-1-phosphate  (cytosol)
   Genes: 181

4. N-Acetyl-D-galactosamine 6-phosphate amidohydrolase (rxn03504_c0), EC 3.5.1.25
   H2O + N-Acetyl-D-galactosamine 6-phosphate ⇌ Acetate + D-Galactosamine 6-phosphate  (cytosol)
   Genes: 887

5. a-galactosidase (stachyose) (rxn02596_c0), EC 3.2.1.22
   H2O + Stachyose → Galactose + Melitose  (cytosol)
   Genes: 187

6. melibiose galactohydrolase (rxn00817_c0), EC 3.2.1.22
   H2O + Melibiose ⇌ D-Glucose + Galactose  (cytosol)
   Genes: 187

7. ATP:D-galactose 1-phosphotransferase (rxn00808_c0), EC 2.7.1.6
   ATP + Galactose → ADP + H+ + D-Galactose 1-phosphate  (cytosol)
   Genes: 182

8. UTP:alpha-D-galactose-1-phosphate uridylyltransferase (rxn00355_c0), EC 2.7.7.10
   UTP + D-Galactose 1-phosphate → PPi + UDP-galactose  (cytosol)
   Genes: 181

9. ATP:D-galactose 1-phosphotransferase (rxn15121_c0), EC 2.7.1.6
   ATP + alpha-D-Galactose ⇌ ADP + H+ + D-Galactose 1-phosphate  (cytosol)

10. galactitol:NAD+ 1-oxidoreductase (rxn11551_c0), EC 1.1.1.21
   NADH + H+ + Galactose ⇌ NAD + Dulcose  (cytosol)

11. D-Galactose:NAD+ 1-oxidoreductase (rxn00810_c0), EC 1.1.1.48
   NAD + Galactose ⇌ NADH + H+ + D-Galactono-1,4-lactone  (cytosol)

12. Raffinose galactohydrolase (rxn00818_c0), EC 3.2.1.22
   H2O + Melitose → Sucrose + Galactose  (cytosol)
   Genes: 187

13. rxn03838 (rxn03838_c0), EC 3.2.1.22
   H2O + Manninotriose → Galactose + Melibiose  (cytosol)
   Genes: 187

14. Lactose 6-phosphate 6-phosphogalactohydrolase (rxn02332_c0), EC 3.2.1.85
   H2O + Lactose-6-phosphate ⇌ beta-D-Glucose + 6-Phospho-D-galactose  (cytosol)

15. ATP:2-dehydro-3-deoxy-galactonokinase (rxn02429_c0), EC 2.7.1.178, 2.7.1.58
   ATP + 2-Dehydro-3-deoxy-D-galactonate ⇌ ADP + H+ + 2-Dehydro-3-deoxy-D-galactonate 6-phosphate  (cytosol)

Genes: 1912, 946, 187, 181, 887, 182